Pathway: Metabolic pathways - Camelina sativa (false flax) (part 11 of 15)
KEGG pathway csat01100
Organism: Camelina sativa (false flax) (Eukaryotes > Plants > Eudicots > Mustard family)
Genes are placed on KEGG's reference pathway by orthology. The organism may not use every step.

[Further reactions]
* (S)-2-Methylbutanoyl-CoA <=> [Dihydrolipoyllysine-residue (2-methylpropanoyl)transferase] S-(2-methylbutanoyl)dihydrolipoyllysine. (S)-2-Methylbutanoyl-CoA + Enzyme N6-(dihydrolipoyl)lysine <=> CoA + [Dihydrolipoyllysine-residue (2-methylpropanoyl)transferase] S-(2-methylbutanoyl)dihydrolipoyllysine (R03174, EC 2.3.1.168). Catalysed by 2-oxoisovalerate dehydrogenase E2 component (dihydrolipoyl transacylase): 104728014, 104744861, 104764392.
* alpha-D-Glucose <=> D-Fructose (R00878, EC 5.3.1.5). Catalysed by xylose isomerase: 104726325, 104734680, 104761850.
* D-Fructose <=> D-Fructose 6-phosphate. ATP + D-Fructose <=> ADP + D-Fructose 6-phosphate (R00760, EC 2.7.1.1, 2.7.1.4). Catalysed by hexokinase: 104702455, 104716335, 104717285, 104720976, 104721958, 104726569, 104730424, 104742580, 104746409, 104747912, 104758074, 104758355, 104765881, 104766855, 104777701, 104779275, 104784979, 104787315; fructokinase: 104700326, 104701236, 104707315, 104721162, 104725689, 104726718, 104737025, 104738350, 104739150, 104743164, 104749392, 104749721, 104750423, 104754755, 104754759, 104759090, 104761186, 104764054, 104778582, 104786480, 104787564, 104788191.
* D-Fructose 1-phosphate <=> Glycerone phosphate. D-Fructose 1-phosphate <=> Glycerone phosphate + D-Glyceraldehyde (R02568, EC 4.1.2.13). Catalysed by fructose-bisphosphate aldolase, class I: 104702675, 104709958, 104710018, 104711852, 104713576, 104716174, 104717589, 104717591, 104720806, 104722297, 104722298, 104729198, 104730750, 104730751, 104737820, 104751788, 104768554, 104779412, 104781146, 104782066, 104785880, 104791552, 104792423.
* alpha-D-Glucose <=> beta-D-Glucose (R01602, EC 5.1.3.3). Catalysed by aldose 1-epimerase: 104711245, 104744233, 104763833, 104765647, 104769754.
* beta-D-Glucose <=> beta-D-Glucose 6-phosphate. ATP + beta-D-Glucose <=> ADP + beta-D-Glucose 6-phosphate (R01600, EC 2.7.1.1). Catalysed by hexokinase: 104702455, 104716335, 104717285, 104720976, 104721958, 104726569, 104730424, 104742580, 104746409, 104747912, 104758074, 104758355, 104765881, 104766855, 104777701, 104779275, 104784979, 104787315.
* CTP <=> CMP. CTP + H2O <=> CMP + Diphosphate (R00515, EC 3.6.1.9). Catalysed by ectonucleotide pyrophosphatase/phosphodiesterase family member 1/3: 104721900.
* CMP <=> Cytidine. CMP + H2O <=> Cytidine + Orthophosphate (R00511, EC 3.1.3.5). Catalysed by 5'/3'-nucleotidase: 104701976, 104712896, 104718920, 104723681, 104732139, 104751142.
* Cytidine <=> Uridine. Cytidine + H2O <=> Uridine + Ammonia (R01878, EC 3.5.4.5). Catalysed by cytidine deaminase: 104717232, 104717234.
* Uridine <=> Uracil. Uridine + H2O <=> Uracil + D-Ribose (R01080, EC 3.2.2.3). Catalysed by uridine nucleosidase: 104739102, 104754711, 104763447, 104782047, 104785899, 104792405.
* Malonate <=> Malonyl-CoA. ATP + Malonate + CoA <=> AMP + Diphosphate + Malonyl-CoA (R12300, EC 6.2.1.76, 6.2.1.-). Catalysed by malonyl-CoA/methylmalonyl-CoA synthetase: 104745942, 104765454, 104781031.
* Uracil <=> Pseudouridine 5'-phosphate. Uracil + D-Ribose 5-phosphate <=> Pseudouridine 5'-phosphate + H2O (R01055, EC 4.2.1.70). Catalysed by pseudouridylate synthase: 104758360, 104777981.
* CMP <=> Cytidine. ATP + Cytidine <=> ADP + CMP (R00513, EC 2.7.1.48). Catalysed by uridine kinase: 104710578, 104732723, 104758859, 104758870, 104760045, 104760046, 104778451.
* CMP <=> Cytidine. UTP + Cytidine <=> UDP + CMP (R00516). Catalysed by uridine kinase: 104710578, 104732723, 104758859, 104758870, 104760045, 104760046, 104778451.
* CMP <=> Cytidine. GTP + Cytidine <=> GDP + CMP (R00517, EC 2.7.1.48). Catalysed by uridine kinase: 104710578, 104732723, 104758859, 104758870, 104760045, 104760046, 104778451.
* CMP <=> Cytidine. dATP + Cytidine <=> dADP + CMP (R01548). Catalysed by uridine kinase: 104710578, 104732723, 104758859, 104758870, 104760045, 104760046, 104778451.
* CMP <=> Cytidine. dGTP + Cytidine <=> dGDP + CMP (R02091). Catalysed by uridine kinase: 104710578, 104732723, 104758859, 104758870, 104760045, 104760046, 104778451.
* CMP <=> Cytidine. dCTP + Cytidine <=> dCDP + CMP (R02371). Catalysed by uridine kinase: 104710578, 104732723, 104758859, 104758870, 104760045, 104760046, 104778451.
* CMP <=> Cytidine. dUTP + Cytidine <=> dUDP + CMP (R02372). Catalysed by uridine kinase: 104710578, 104732723, 104758859, 104758870, 104760045, 104760046, 104778451.
* CTP <=> CDP. CTP + H2O <=> CDP + Orthophosphate (R00569, EC 3.6.1.5). Catalysed by apyrase: 104710209, 104712018, 104740087, 104743299, 104755718, 104755720, 104755763, 104779628, 104780263, 104790066; apyrase: 104706133, 104735885, 104744513, 104764043, 104770154, 104793537.
* CDP <=> CMP. CDP + H2O <=> CMP + Orthophosphate (R00514, EC 3.6.1.5). Catalysed by apyrase: 104710209, 104712018, 104740087, 104743299, 104755718, 104755720, 104755763, 104779628, 104780263, 104790066; apyrase: 104706133, 104735885, 104744513, 104764043, 104770154, 104793537.
* UTP <=> UDP. UTP + H2O <=> UDP + Orthophosphate (R00159, EC 3.6.1.5). Catalysed by apyrase: 104710209, 104712018, 104740087, 104743299, 104755718, 104755720, 104755763, 104779628, 104780263, 104790066; apyrase: 104706133, 104735885, 104744513, 104764043, 104770154, 104793537.
* dUDP <=> dUMP. ATP + dUMP <=> ADP + dUDP (R02098, EC 2.7.4.9). Catalysed by dTMP kinase: 104726527, 104736678.
* dUMP <=> dCMP. dCMP + H2O <=> dUMP + Ammonia (R01663, EC 3.5.4.12). Catalysed by dCMP deaminase: 104711350, 104780669.
* Cadaverine <=> 5-Aminopentanal. Cadaverine + H2O + Oxygen <=> 5-Aminopentanal + Ammonia + Hydrogen peroxide (R06740, EC 1.4.3.21). Catalysed by primary-amine oxidase: 104703890, 104707522, 104714622, 104718225, 104718876, 104723680, 104732138, 104737235, 104741771, 104741773, 104752935, 104757532, 104757533, 104782758, 104785119, 104793173.
* (S)-2,3,4,5-Tetrahydropyridine-2-carboxylate <=> L-Pipecolate. L-Pipecolate + Oxygen <=> (S)-2,3,4,5-Tetrahydropyridine-2-carboxylate + Hydrogen peroxide (R02204, EC 1.5.3.7). Catalysed by sarcosine oxidase / L-pipecolate oxidase: 104702980, 104713909, 104752098.
* L-Serine <=> D-Serine (R00589, EC 5.1.1.18). Catalysed by serine racemase: 104718593.
* L-Serine <=> 5,10-Methylenetetrahydromethanopterin. L-Serine + 5,6,7,8-Tetrahydromethanopterin <=> 5,10-Methylenetetrahydromethanopterin + Glycine + H2O (R09099, EC 2.1.2.1). Catalysed by glycine hydroxymethyltransferase: 104706990, 104716325, 104716927, 104719068, 104719072, 104720962, 104721581, 104729369, 104730020, 104732290, 104732315, 104732316, 104732317, 104732318, 104732320, 104736700, 104738226, 104740900, 104742090, 104756546, 104772999, 104776320, 104777500, 104787288, 109124625.
* Chitin <=> N-Acetyl-D-glucosamine. Chitin + H2O <=> N-Acetyl-D-glucosamine + Chitin (R01206, EC 3.2.1.14). Catalysed by chitinase: 104706706, 104711220, 104712043, 104718334, 104718336, 104718338, 104720231, 104720232, 104723058, 104723060, 104723063, 104723064, 104723065, 104731576, 104731578, 104731579, 104731580, 104736420, 104736999, 104759678, 104770781, 104773474, 104773475, 104773476, 104773479, 104773820, 104773887, 104780559, 104781307, 104782884, 104782887, 104782888, 104782889, 104782890, 104782892, 104782893, 104784981, 104784982, 104784984, 104784985, 104784986, 104784987, 104784990, EP3 (104791713), 104793292, 104793296, 104793297, 104793298, 104793299, 104793300, 104793301; basic endochitinase B: 104745466, 104745467, 104745468, 104765014, 104776653.
* Chitin <=> Chitobiose. Chitin + H2O <=> Chitobiose + Chitin (R02334, EC 3.2.1.14). Catalysed by chitinase: 104706706, 104711220, 104712043, 104718334, 104718336, 104718338, 104720231, 104720232, 104723058, 104723060, 104723063, 104723064, 104723065, 104731576, 104731578, 104731579, 104731580, 104736420, 104736999, 104759678, 104770781, 104773474, 104773475, 104773476, 104773479, 104773820, 104773887, 104780559, 104781307, 104782884, 104782887, 104782888, 104782889, 104782890, 104782892, 104782893, 104784981, 104784982, 104784984, 104784985, 104784986, 104784987, 104784990, EP3, 104793292, 104793296, 104793297, 104793298, 104793299, 104793300, 104793301; basic endochitinase B: 104745466, 104745467, 104745468, 104765014, 104776653.
* Chitobiose <=> N-Acetyl-D-glucosamine. Chitobiose + H2O <=> 2 N-Acetyl-D-glucosamine (R00022, EC 3.2.1.52). Catalysed by hexosaminidase: 104701157, 104712156, 104750348, 104754710, 104763419, 104773188, 104781406, 104791815.
* Uroporphyrinogen I <=> Coproporphyrinogen I. Uroporphyrinogen I <=> Coproporphyrinogen I + 4 CO2 (R04972, EC 4.1.1.37). Catalysed by uroporphyrinogen decarboxylase: 104779652, 104785353.
* Protoporphyrin <=> Magnesium protoporphyrin. ATP + Protoporphyrin + Magnesium cation + H2O <=> ADP + Orthophosphate + Magnesium protoporphyrin + 2 H+ (R03877, EC 6.6.1.1). Catalysed by magnesium chelatase subunit H: 104709121, 104735370, 104769581; magnesium chelatase subunit D: 104739443, 104755033, 104766715; magnesium chelatase subunit I: 104718469, 104723216, 104724797, 104771840, 104773343.
* Magnesium protoporphyrin <=> Magnesium protoporphyrin monomethyl ester. S-Adenosyl-L-methionine + Magnesium protoporphyrin <=> S-Adenosyl-L-homocysteine + Magnesium protoporphyrin monomethyl ester (R04237, EC 2.1.1.11). Catalysed by magnesium-protoporphyrin O-methyltransferase: 104717761, 104722465, 104730937.
* Chlorophyllide <=> Chlorophyll a. Chlorophyll a + H2O <=> Chlorophyllide + Phytol (R05618, EC 3.1.1.14). Catalysed by chlorophyllase: 104740665, 104772775.
* Chlorophyllide <=> Chlorophyll a. Chlorophyllide + Phytyl diphosphate <=> Chlorophyll a + Diphosphate (R06284, EC 2.5.1.62). Catalysed by chlorophyll/bacteriochlorophyll a synthase: 104781015.
* 7(1)-Hydroxychlorophyllide a <=> Chlorophyllide b. 7(1)-Hydroxychlorophyllide a + NAD+ <=> Chlorophyllide b + NADH + H+ (R08914, EC 1.1.1.294). Catalysed by chlorophyll(ide) b reductase: 104708623, NYC1 (104719138), 104723940, 104732461, 104734497, 104768686.
* 7(1)-Hydroxychlorophyllide a <=> Chlorophyllide b. 7(1)-Hydroxychlorophyllide a + NADP+ <=> Chlorophyllide b + NADPH + H+ (R08915, EC 1.1.1.294). Catalysed by chlorophyll(ide) b reductase: 104708623, NYC1, 104723940, 104732461, 104734497, 104768686.
* Divinylprotochlorophyllide <=> Protochlorophyllide. Divinylprotochlorophyllide + NADPH + H+ <=> Protochlorophyllide + NADP+ (R06896, EC 1.3.1.75). Catalysed by divinyl chlorophyllide a 8-vinyl-reductase: 104706180, 104735928, 104770196.
* Heme O <=> Heme A. Heme O + H2O + 2 Acceptor <=> Heme A + 2 Reduced acceptor (R07412, EC 1.17.99.9). Catalysed by heme a synthase: 104761665.
* Heme <=> Biliverdin. Heme + 6 Reduced ferredoxin + 3 Oxygen + 6 H+ <=> Biliverdin + Fe2+ + CO + 6 Oxidized ferredoxin + 3 H2O (R11579, EC 1.14.15.20). Catalysed by heme oxygenase (biliverdin-producing, ferredoxin): 104700848, 104701610, 104705114, 104750204, 104750820, 104754063, 104787073, 104787265, 104788043.
* L-Proline <=> Hydroxyproline. L-Proline + 2-Oxoglutarate + Oxygen <=> Hydroxyproline + Succinate + CO2 (R01252, EC 1.14.11.2). Catalysed by prolyl 4-hydroxylase: 104698729, 104702842, 104706202, 104710691, 104710692, 104713752, 104715236, 104716539, 104716542, 104716763, 104717701, 104721192, 104721193, 104721423, 104721555, 104722405, 104727435, 104729610, 104729852, 104730868, 104733124, 104733125, 104735944, 104740726, 104744792, 104746244, 104747603, P4H13 (104751945), 104756381, 104763693, 104764317, 104767075, 104770228, 104776146, 104779841, 104780086, 104782823, 104785048, 104790489, 104790613, 104793239, 109124834.
* Hydroxyproline <=> L-1-Pyrroline-3-hydroxy-5-carboxylate. Hydroxyproline + NAD+ <=> L-1-Pyrroline-3-hydroxy-5-carboxylate + NADH + H+ (R03291, EC 1.5.1.2). Catalysed by pyrroline-5-carboxylate reductase: 104705758, 104735501, 104769720.
* Hydroxyproline <=> L-1-Pyrroline-3-hydroxy-5-carboxylate. Hydroxyproline + NADP+ <=> L-1-Pyrroline-3-hydroxy-5-carboxylate + NADPH + H+ (R03293, EC 1.5.1.2). Catalysed by pyrroline-5-carboxylate reductase: 104705758, 104735501, 104769720.
* alpha-D-Ribose 1-phosphate <=> D-Ribose 5-phosphate (R01057, EC 5.4.2.2). Catalysed by phosphoglucomutase: 104701718, 104712628, 104725688, 104726709, 104741036, 104753757, 104756684, 104761184, 104776445.
* UMP <=> UTP. UTP + H2O <=> UMP + Diphosphate (R00662, EC 3.6.1.9). Catalysed by ectonucleotide pyrophosphatase/phosphodiesterase family member 1/3: 104721900.
* UMP <=> Uridine. UMP + H2O <=> Uridine + Orthophosphate (R00963, EC 3.1.3.5). Catalysed by 5'/3'-nucleotidase: 104701976, 104712896, 104718920, 104723681, 104732139, 104751142.
* UMP <=> Uridine. UTP + Uridine <=> UDP + UMP (R00967). Catalysed by uridine kinase: 104710578, 104732723, 104758859, 104758870, 104760045, 104760046, 104778451.
* UMP <=> Uridine. GTP + Uridine <=> GDP + UMP (R00968, EC 2.7.1.48). Catalysed by uridine kinase: 104710578, 104732723, 104758859, 104758870, 104760045, 104760046, 104778451.
* UMP <=> Uridine. ITP + Uridine <=> IDP + UMP (R00970). Catalysed by uridine kinase: 104710578, 104732723, 104758859, 104758870, 104760045, 104760046, 104778451.
* UMP <=> Uridine. dGTP + Uridine <=> dGDP + UMP (R01880). Catalysed by uridine kinase: 104710578, 104732723, 104758859, 104758870, 104760045, 104760046, 104778451.
* UMP <=> Uridine. dTTP + Uridine <=> dTDP + UMP (R02097). Catalysed by uridine kinase: 104710578, 104732723, 104758859, 104758870, 104760045, 104760046, 104778451.
* UMP <=> Uridine. dCTP + Uridine <=> dCDP + UMP (R02327). Catalysed by uridine kinase: 104710578, 104732723, 104758859, 104758870, 104760045, 104760046, 104778451.
* UMP <=> Uridine. dUTP + Uridine <=> dUDP + UMP (R02332). Catalysed by uridine kinase: 104710578, 104732723, 104758859, 104758870, 104760045, 104760046, 104778451.
* Riboflavin <=> FMN. FMN + H2O <=> Riboflavin + Orthophosphate (R00548, EC 3.1.3.102, 3.1.3.2). Catalysed by tartrate-resistant acid phosphatase type 5: 104710120, 104740152, 104755773, 104756987, 104789949, 104789950; riboflavin kinase / FMN hydrolase: 104722914.
* FAD <=> FMN. FAD + H2O <=> AMP + FMN (R00160, EC 3.6.1.18, 3.6.1.9). Catalysed by ectonucleotide pyrophosphatase/phosphodiesterase family member 1/3: 104721900; ADP-ribose/FAD diphosphatase: 104782695, 104785169, 104793124.
* Thiamin diphosphate <=> Thiamin monophosphate. Thiamin diphosphate + H2O <=> Thiamin monophosphate + Orthophosphate (R00615, EC 3.6.1.15, 3.6.1.-). Catalysed by nucleoside-triphosphatase: 104727441, 104746479, 104762977; ribosome biogenesis GTPase / thiamine phosphate phosphatase: 104701351, 104704704, 104750543, 104750544, 104787752, 104787753.
* Thiamin diphosphate <=> Thiamin triphosphate. Thiamin diphosphate + ADP <=> Thiamin triphosphate + AMP (R11319, EC 2.7.4.3). Catalysed by adenylate kinase: 104719239, 104719432, 104722507, 104725123, 104725550, 104726946, 104732505, 104741137, 104760773, 104761030, 104762478, 104763710, 104773507, 104782148, 104782381, 104785516, 104785788, 104792512, 104792745, 109124657.
* 1-Phosphatidyl-D-myo-inositol <=> Inositol 1-phosphate. 1-Phosphatidyl-D-myo-inositol + H2O <=> Inositol 1-phosphate + 1,2-Diacyl-sn-glycerol (R03332, EC 3.1.4.11, 3.1.4.3). Catalysed by phospholipase C: 104703502, 104711356, 104739289, 104744445, 104752587, 104754889, 104761389, 104763976, 104763977, 104765258, 104780675, 104787579, 104791079; phosphatidylinositol phospholipase C, delta: 104712242, 104716136, 104720770, 104726443, 104726445, 104726450, 104729162, 104735895, 104735911, 104735923, 104742470, 104745003, 104761966, 104761968, 104761969, 104764538, 104782479, 104784102, 104785404, 104791884, 104792863.
* Inositol 1-phosphate <=> myo-Inositol. Inositol 1-phosphate + H2O <=> myo-Inositol + Orthophosphate (R01185, EC 3.1.3.25). Catalysed by inositol-phosphate phosphatase / L-galactose 1-phosphate phosphatase: 104744369, 104756767, 104763907, 104779537; inositol-phosphate phosphatase / L-galactose 1-phosphate phosphatase / histidinol-phosphatase: 104716190, 104720823, 104729217.
* myo-Inositol + CDP-diacylglycerol <=> 1-Phosphatidyl-D-myo-inositol. CDP-diacylglycerol + myo-Inositol <=> CMP + 1-Phosphatidyl-D-myo-inositol (R01802, EC 2.7.8.11). Catalysed by CDP-diacylglycerol--inositol 3-phosphatidyltransferase: 104701426, 104729160, 104787837.
* 1-Phosphatidyl-D-myo-inositol <=> 1-Phosphatidyl-1D-myo-inositol 3-phosphate. ATP + 1-Phosphatidyl-D-myo-inositol <=> ADP + 1-Phosphatidyl-1D-myo-inositol 3-phosphate (R03362, EC 2.7.1.137). Catalysed by phosphatidylinositol 3-kinase: 104703636, 104754091, 104787123.
* 1-Phosphatidyl-D-myo-inositol <=> 1-Phosphatidyl-1D-myo-inositol 3-phosphate. 1-Phosphatidyl-1D-myo-inositol 3-phosphate + H2O <=> 1-Phosphatidyl-D-myo-inositol + Orthophosphate (R03363, EC 3.1.3.67). Catalysed by phosphatidylinositol-3,4,5-trisphosphate 3-phosphatase and dual-specificity protein phosphatase PTEN: 104715496, 104719634, 104724295, 104732908, 104746329, 104765809, 104780837, 104784379, 104791241.
* 1-Phosphatidyl-D-myo-inositol <=> 1-Phosphatidyl-1D-myo-inositol 4-phosphate. 1-Phosphatidyl-1D-myo-inositol 4-phosphate + H2O <=> 1-Phosphatidyl-D-myo-inositol + Orthophosphate (R11680, EC 3.1.3.-). Catalysed by phosphatidylinositol 4-phosphatase: 104711689, 104773981.
* (GlcN)1 (Ino(acyl)-P)1 (Man)4 (EtN)1 (P)1 <=> (GlcN)1 (Ino(acyl)-P)1 (Man)4 (EtN)2 (P)2. Phosphatidylethanolamine + G00140 <=> 1,2-Diacyl-sn-glycerol + G00141 (R05923, EC 2.7.-.-). Catalysed by GPI ethanolamine phosphate transferase 2/3 subunit F: 104740292, 104774954; GPI ethanolamine phosphate transferase 3 subunit O: 104735758.
* (GlcN)1 (Ino(acyl)-P)1 (Man)4 (EtN)2 (P)2 <=> (GlcN)1 (Ino(acyl)-P)1 (Man)4 (EtN)3 (P)3. Phosphatidylethanolamine + G00141 <=> 1,2-Diacyl-sn-glycerol + G00151 (R05924, EC 2.7.-.-). Catalysed by GPI ethanolamine phosphate transferase 2/3 subunit F: 104740292, 104774954; ethanolamine phosphate transferase 2 subunit G: 104713695.
* Menaquinone <=> Menaquinol. Menaquinone + H+ + NADH <=> Menaquinol + NAD+ (R02964, EC 1.6.5.2). Catalysed by NAD(P)H dehydrogenase (quinone): 104716462, 104717510, 104721099, 104722204, 104725970, 104726461, 104729504, 104730660, 104730719, 104736078, 104761467, 104761981.
* 2-Polyprenyl-6-methoxyphenol <=> 2-Polyprenyl-6-methoxy-1,4-benzoquinone. 2-Polyprenyl-6-methoxyphenol + Oxygen <=> 2-Polyprenyl-6-methoxy-1,4-benzoquinone + H2O (R08773, EC 1.14.13.-). Catalysed by 4-hydroxy-3-polyprenylbenzoate 5-hydroxylase / 2-methoxy-6-polyprenylphenol 4-hydroxylase: 104746921, 104766319, 104789056.
* 2-Polyprenyl-6-methoxy-1,4-benzoquinone <=> 2-Polyprenyl-3-methyl-6-methoxy-1,4-benzoquinone. 2-Polyprenyl-6-methoxy-1,4-benzoquinone + S-Adenosyl-L-methionine <=> 2-Polyprenyl-3-methyl-6-methoxy-1,4-benzoquinone + S-Adenosyl-L-homocysteine (R08774). Catalysed by 2-methoxy-6-polyprenyl-1,4-benzoquinol methylase: 104726283, 104734125, 104761808.
* L-Homocysteine <=> L-Methionine. S-Methyl-L-methionine + L-Homocysteine <=> 2 L-Methionine (R11063, EC 2.1.1.10). Catalysed by homocysteine S-methyltransferase: 104699552, 104710370, 104746736, 104746739, 104748990, 104766170, 104779789, 104787697, 104788663, 104790212.
* UDP-N-acetylmuramoyl-L-alanyl-D-glutamyl-6-carboxy-L-lysyl-D-alanyl-D-alanine <=> Undecaprenyl-diphospho-N-acetylmuramoyl-L-alanyl-D-glutamyl-meso-2,6-diaminopimeloyl-D-alanyl-D-alanine. UDP-N-acetylmuramoyl-L-alanyl-D-glutamyl-6-carboxy-L-lysyl-D-alanyl-D-alanine + di-trans,poly-cis-Undecaprenyl phosphate <=> UMP + Undecaprenyl-diphospho-N-acetylmuramoyl-L-alanyl-D-glutamyl-meso-2,6-diaminopimeloyl-D-alanyl-D-alanine (R05630, EC 2.7.8.13). Catalysed by phospho-N-acetylmuramoyl-pentapeptide-transferase: 104718497.
* Undecaprenyl-diphospho-N-acetylmuramoyl-L-alanyl-D-glutamyl-meso-2,6-diaminopimeloyl-D-alanyl-D-alanine <=> Undecaprenyl-diphospho-N-acetylmuramoyl-(N-acetylglucosamine)-L-alanyl-D-glutamyl-meso-2,6-diaminopimeloyl-D-alanyl-D-alanine. Undecaprenyl-diphospho-N-acetylmuramoyl-L-alanyl-D-glutamyl-meso-2,6-diaminopimeloyl-D-alanyl-D-alanine + UDP-N-acetyl-alpha-D-glucosamine <=> Undecaprenyl-diphospho-N-acetylmuramoyl-(N-acetylglucosamine)-L-alanyl-D-glutamyl-meso-2,6-diaminopimeloyl-D-alanyl-D-alanine + UDP (R05032, EC 2.4.1.227). Catalysed by UDP-N-acetylglucosamine--N-acetylmuramyl-(pentapeptide) pyrophosphoryl-undecaprenol N-acetylglucosamine transferase: 104702077, 104712992, 104751230.
* UDP-glucose <=> D-Glucose 1-phosphate. UDP-glucose + H2O <=> UMP + D-Glucose 1-phosphate (R00287, EC 3.6.1.9). Catalysed by ectonucleotide pyrophosphatase/phosphodiesterase family member 1/3: 104721900.
* Sucrose <=> D-Glucose + D-Fructose. Sucrose + H2O <=> D-Fructose + D-Glucose (R00801, EC 3.2.1.26). Catalysed by beta-fructofuranosidase: 104703876, 104705460, 104739876, 104745641, 104745642, 104755489, FRUCT5 (104758787), 104765172, 104765175, 104769428, 104771169, 104778378, 104778450; beta-fructofuranosidase: 104701071, 104701863, 104706539, 104712778, 104716650, 104716724, 104721304, 104721994, 104724343, 104729732, 104736258, 104736951, 104740971, 104742064, 104744735, 104744819, 104751044, 104756612, 104757862, 104758991, 104764256, 104764345, 104770585, 104773271, 104776388, 104777476, 104787417.
* UDP-glucose <=> Sucrose. UDP-glucose + D-Fructose <=> UDP + Sucrose (R00806, EC 2.4.1.13). Catalysed by sucrose synthase: 104702036, 104723601, 104751189.
* UDP-glucose <=> alpha,alpha'-Trehalose 6-phosphate. UDP-glucose + alpha-D-Glucose 6-phosphate <=> UDP + alpha,alpha'-Trehalose 6-phosphate (R02737, EC 2.4.1.15). Catalysed by trehalose 6-phosphate synthase/phosphatase: 104712572, 104714125, 104739194, 104750872, 104756750, 104759256, 104778752.
* alpha,alpha'-Trehalose 6-phosphate <=> alpha,alpha-Trehalose. alpha,alpha'-Trehalose 6-phosphate + H2O <=> alpha,alpha-Trehalose + Orthophosphate (R02778, EC 3.1.3.12). Catalysed by trehalose 6-phosphate phosphatase: 104708096, 104717563, 104725656, 104727162, 104737251, 104742860, 104751703, 104751861, 104761144; trehalose 6-phosphate synthase/phosphatase: 104712572, 104714125, 104739194, 104750872, 104756750, 104759256, 104778752.
* Cellobiose <=> D-Glucose. Cellobiose + H2O <=> 2 D-Glucose (R00306, EC 3.2.1.21). Catalysed by beta-glucosidase: 104699900, 104699901, 104702348, 104703166, 104703625, 104706766, 104714104, 104717441, 104719207, 104722131, 104722824, 104724966, 104725980, 104728888, 104730775, 104731306, 104736476, 104736520, 104738772, 104741197, 104744460, 104745088, 104748735, 104749048, 104749328, 104750237, 104750461, 104751486, 104752709, 104753172, 104754384, 104756887, 104757986, 104758567, 104760107, 104760500, 104761473, 104764620, 104770854, 104770855, 104771643, 104776628, 104777613, 104782992, 104782995, 104784892, 104787471, 104788280, 104788281, 104788282, 104788605, 104788754, BGLU28, 104792566, 104793389; beta-glucosidase: 104711170, 104711172, 104738075, 104768683, 104770480, 104780507, 104780514, 109124763; beta-glucosidase: 104703782, 104703783, 104714513, 104752840.
* Cellulose <=> Cellodextrin. Cellulose + H2O <=> Cellulose + Cellodextrin (R11307, EC 3.2.1.4). Catalysed by endoglucanase: 104704075, 104712711, 104717861, 104720810, 104720811, 104722570, 104727477, 104734723, 104737098, 104741041, 104742422, 104743122, 104750910, 104750989, 104756637, 104756687, 104758189, 104760956, 104776410, 104780251.
* Cellodextrin <=> Cellobiose. Cellodextrin + (n-2) H2O <=> (n-2) D-Glucose + Cellobiose (R02887, EC 3.2.1.21). Catalysed by beta-glucosidase: 104699900, 104699901, 104702348, 104703166, 104703625, 104706766, 104714104, 104717441, 104719207, 104722131, 104722824, 104724966, 104725980, 104728888, 104730775, 104731306, 104736476, 104736520, 104738772, 104741197, 104744460, 104745088, 104748735, 104749048, 104749328, 104750237, 104750461, 104751486, 104752709, 104753172, 104754384, 104756887, 104757986, 104758567, 104760107, 104760500, 104761473, 104764620, 104770854, 104770855, 104771643, 104776628, 104777613, 104782992, 104782995, 104784892, 104787471, 104788280, 104788281, 104788282, 104788605, 104788754, BGLU28, 104792566, 104793389; beta-glucosidase: 104711170, 104711172, 104738075, 104768683, 104770480, 104780507, 104780514, 109124763; beta-glucosidase: 104703782, 104703783, 104714513, 104752840.
* Cellodextrin <=> Cellobiose (R11308, EC 3.2.1.4). Catalysed by endoglucanase: 104704075, 104712711, 104717861, 104720810, 104720811, 104722570, 104727477, 104734723, 104737098, 104741041, 104742422, 104743122, 104750910, 104750989, 104756637, 104756687, 104758189, 104760956, 104776410, 104780251.
* 1,3-beta-D-Glucan <=> D-Glucose. 1,3-beta-D-Glucan + H2O <=> D-Glucose + 1,3-beta-D-Glucan (R00308, EC 3.2.1.39). Catalysed by glucan endo-1,3-beta-glucosidase 1/2/3: 104701221, 104710092, 104739829, 104750408, 104755438, 104770590, 104779479, 104787652, 104789925; glucan endo-1,3-beta-glucosidase 4: 104745607, 104765140, 104778052.
* beta-D-Glucoside <=> D-Glucose. beta-D-Glucoside + H2O <=> D-Glucose + ROH (R03527, EC 3.2.1.21). Catalysed by beta-glucosidase: 104699900, 104699901, 104702348, 104703166, 104703625, 104706766, 104714104, 104717441, 104719207, 104722131, 104722824, 104724966, 104725980, 104728888, 104730775, 104731306, 104736476, 104736520, 104738772, 104741197, 104744460, 104745088, 104748735, 104749048, 104749328, 104750237, 104750461, 104751486, 104752709, 104753172, 104754384, 104756887, 104757986, 104758567, 104760107, 104760500, 104761473, 104764620, 104770854, 104770855, 104771643, 104776628, 104777613, 104782992, 104782995, 104784892, 104787471, 104788280, 104788281, 104788282, 104788605, 104788754, BGLU28, 104792566, 104793389; beta-glucosidase: 104711170, 104711172, 104738075, 104768683, 104770480, 104780507, 104780514, 109124763; beta-glucosidase: 104703782, 104703783, 104714513, 104752840.
* UDP-glucuronate <=> UDP-apiose. UDP-glucuronate <=> UDP-apiose + CO2 (R01386). Catalysed by UDP-apiose/xylose synthase: 104703600, 104739404, 104752681, 104755000, 104778618, 104786935.
* D-Glucuronolactone <=> D-Glucarate. D-Glucuronolactone + NAD+ + 2 H2O <=> D-Glucarate + NADH + H+ (R02957, EC 1.2.1.3). Catalysed by aldehyde dehydrogenase (NAD+): 104711276, 104716502, 104716719, 104721144, 104721379, 104721380, 104729556, 104729807, 104741078, 104742162, 104756741, 104756743, 104757945, 104776500, 104777561, 104780612, 104791009; aldehyde dehydrogenase family 7 member A1: 104742930, 104758760, 104778346.
* (GlcNAc)3 (LFuc)1 (Man)3 (Asn)1 <=> (GlcNAc)3 (LFuc)2 (Man)3. GDP-L-fucose + G10770 <=> GDP + G05477 (R11318, EC 2.4.1.214). Catalysed by glycoprotein 3-alpha-L-fucosyltransferase: 104742504, 104746313, 104758303.
* (GlcNAc)4 (Man)3 (Xyl)1 (Asn)1 <=> (GlcNAc)4 (LFuc)1 (Man)3 (Xyl)1 (Asn)1. GDP-L-fucose + G00179 <=> GDP + G13056 (R09318, EC 2.4.1.214). Catalysed by glycoprotein 3-alpha-L-fucosyltransferase: 104742504, 104746313, 104758303.
* Indole-3-acetaldehyde <=> Indole-3-acetate. Indole-3-acetaldehyde + NAD+ + H2O <=> Indole-3-acetate + NADH + H+ (R02678, EC 1.2.1.3). Catalysed by aldehyde dehydrogenase (NAD+): 104711276, 104716502, 104716719, 104721144, 104721379, 104721380, 104729556, 104729807, 104741078, 104742162, 104756741, 104756743, 104757945, 104776500, 104777561, 104780612, 104791009; aldehyde dehydrogenase family 7 member A1: 104742930, 104758760, 104778346.
* Indole-3-acetaldehyde <=> Indole-3-acetate. Indole-3-acetaldehyde + Oxygen + H2O <=> Indole-3-acetate + Hydrogen peroxide (R02681, EC 1.2.3.7). Catalysed by indole-3-acetaldehyde oxidase: 104706450, 104736175, 104770481, 104780236, 104790642; benzaldehyde dehydrogenase (NAD+) / indole-3-acetaldehyde oxidase: 104738981, 104762389.
* Indolepyruvate <=> Indole-3-acetate. Indolepyruvate + NADPH + H+ + Oxygen <=> Indole-3-acetate + NADP+ + H2O + CO2 (R10181, EC 1.14.13.168). Catalysed by indole-3-pyruvate monooxygenase: 104700128, 104705397, 104706887, 104716924, 104717321, 104719136, 104721575, 104721998, 104723876, 104725065, 104730018, 104730458, 104732463, 104735146, 104736590, 104738933, 104738984, 104742424, 104743435, 104754546, 104754599, 104758187, 104759333, 104760565, 104761814, 104769354, 104771046, 104771539, 104777806, 104778559, 104778809, 104786252, 104786573.
* (Indol-3-yl)acetamide <=> Indole-3-acetate. (Indol-3-yl)acetamide + H2O <=> Indole-3-acetate + Ammonia (R03096, EC 3.5.1.4). Catalysed by amidase: 104716646, 104721299, 104729728, 104729729, 104739487, 104739489, 104755083, 104755086, 104767220, 104767244.
* 3-Indoleacetonitrile <=> Indole-3-acetate. 3-Indoleacetonitrile + 2 H2O <=> Indole-3-acetate + Ammonia (R03093, EC 3.5.5.1). Catalysed by nitrilase: 104710891, 104710892, 104766496, 104773049, 104780280, 104780283, 104790687, 104790689.
* Indole-3-acetaldehyde oxime <=> 3-Indoleacetonitrile. Indole-3-acetaldehyde oxime <=> 3-Indoleacetonitrile + H2O (R04093, EC 4.8.1.3). Catalysed by indoleacetaldoxime dehydratase: 104700401, 104700403, 104704341, 104704342, 104749803, 104749804, 104749806, 104786560, 104786562, 104786563.
* Indole-3-acetaldehyde oxime <=> S-(Indolylmethylthiohydroximoyl)-L-cysteine. Indole-3-acetaldehyde oxime + L-Cysteine + NADPH + Oxygen + H+ <=> S-(Indolylmethylthiohydroximoyl)-L-cysteine + NADP+ + 2 H2O (R08168, EC 1.14.14.45). Catalysed by aromatic aldoxime N-monooxygenase: 104721689, 104727643, 104730102.
